Glycolysis / Gluconeogenesis in Homo sapiens
Subsystem of blankName (saracardoso/Metabolic_Models), a genome-scale metabolic model of Homo sapiens. It holds 40 reactions and 81 genes.

- ethanol + NAD+ -> acetaldehyde + H+ + NADH in the cytosol. MAR03905 (EC 1.1.1.1, 1.1.1.71), encoded by ADHFE1 or ADH6 or PTGR3 or ADH1A or ADH7 or ADH1B or ADH5 or ADH4 or ADH1C. PMID 10868354, 12491384, 12818203, 14674758, 15289102, 15299346, 15327949, 15682493, 15713978. Rhea 25291, 25290; KEGG R00754; MetaNetX MNXR95725. Closed in the default model.
- acetaldehyde + H2O + NADP+ -> acetate + 2 H+ + NADPH in the cytosol. MAR04283 (EC 1.2.1.5), encoded by ALDH3B1 or ALDH3A1 or ALDH3B2 or ALDH1A3. PMID 16411662, 2060039, 7779080, 8155713, 8605195, 9228057. Rhea 25299, 25298; KEGG R00711; MetaNetX MNXR95750. Closed in the default model.
- acetate + ATP + CoA -> acetyl-CoA + AMP + PPi in the cytosol. MAR04097 (EC 6.2.1.1), encoded by ACSS2. PMID 10843999, 11150295, 2884217, 4737256, 5995. Rhea 23177, 23176; KEGG R00235; MetaNetX MNXR95413.
- acetate + ATP + H+ -> acetyl adenylate + PPi in the cytosol. MAR04133 (EC 6.2.1.1), encoded by ACSS2. PMID 10843999, 14086739, 238571, 2901103. KEGG R00316; MetaNetX MNXR105307.
- acetyl adenylate + CoA -> acetyl-CoA + AMP + H+ in the cytosol. MAR04108 (EC 6.2.1.1), encoded by ACSS2. PMID 10843999, 14086739, 238571, 2901103. KEGG R00236; MetaNetX MNXR105304.
- ethanol + NADP+ -> acetaldehyde + H+ + NADPH in the cytosol. MAR03907 (EC 1.1.1.2), encoded by AKR1A1. KEGG R00746; MetaNetX MNXR95726.
- CoA + NAD+ + pyruvate -> acetyl-CoA + CO2 + NADH in the mitochondria. MAR04137 (EC 1.2.4.1, 2.3.1.12, 1.8.1.4, 1.2.1.51), encoded by DLD and PDHX and (PDHA1 or PDHA2) and DLAT and PDHB. PMID 11079566, 2643922, 8548923, 2249846. Rhea 28043, 28042; KEGG R00209; MetaNetX MNXR102425.
- H+ + NADH + pyruvate <-> L-lactate + NAD+ in the peroxisome. MAR04281 (EC 1.1.1.27), encoded by LDHB or LDHA or UEVLD or LDHC or LDHAL6A or LDHAL6B. PMID 12042361, 17045662, 7449128, 9927705. KEGG R00703; MetaNetX MNXR101040.
- acetaldehyde + H2O + NAD+ -> acetate + 2 H+ + NADH in the mitochondria. MAR08357 (EC 1.2.1.3), encoded by ALDH3A2 or ALDH2 or ALDH1B1 or ALDH9A1 or ALDH7A1. Rhea 25295, 25294; KEGG R00710; MetaNetX MNXR106570, MNXR95749. Closed in the default model.
- acetate + ATP + CoA -> acetyl-CoA + AMP + PPi in the mitochondria. MAR04099 (EC 6.2.1.1), encoded by ACSS3 or ACSS1. PMID 10843999, 11150295, 2884217, 4737256, 5995. Rhea 23177, 23176; KEGG R00235; MetaNetX MNXR95413. Closed in the default model.
- H2O + methylglyoxal + NADP+ -> 2 H+ + NADPH + pyruvate in the cytosol. MAR04360 (EC 1.2.1.49), encoded by PTGR3. PMID 20958, 4383524, 4391087, 6014, 7107625, 7107626, 7144586, 7763257, 7993370. KEGG R00205; MetaNetX MNXR95787.
- H+ + NADH + pyruvate <-> L-lactate + NAD+ in the cytosol. MAR04388 (EC 1.1.1.27), encoded by LDHB or LDHA or UEVLD or LDHC or LDHAL6A or LDHAL6B. PMID 12042361, 17045662, 7449128, 9927705. KEGG R00703; MetaNetX MNXR101040.
- 2-phospho-D-glycerate <-> H2O + PEP in the cytosol. MAR04363 (EC 4.2.1.11), encoded by ENO1 or ENO3 or ENO2. PMID 3536714, 7357031. KEGG R00658; MetaNetX MNXR97932.
- ADP + H+ + PEP -> ATP + pyruvate in the cytosol. MAR04358 (EC 2.7.1.40), encoded by PKM or TMEM54 or PKLR or HCN3. PMID 1009117, 7154942. Rhea 18159, 18157; KEGG R00200; MetaNetX MNXR103371. Closed in the default model.
- 2-phospho-D-glycerate <-> 3-phospho-D-glycerate in the cytosol. MAR04365 (EC 5.4.2.11), encoded by PGAM2 or PGAM1 or BPGM or PGAM4. PMID 2840859, 6322090, 9688259. KEGG R01518; MetaNetX MNXR102547.
- 1,3-bisphospho-D-glycerate + ADP <-> 3-phospho-D-glycerate + ATP in the cytosol. MAR04368 (EC 2.7.2.3), encoded by CRISP3 or PGK1 or MIA3 or PGK2. PMID 367367, 4203909. KEGG R01512; MetaNetX MNXR102538.
- 1,3-bisphospho-D-glycerate + H2O -> 3-phospho-D-glycerate + H+ + Pi in the cytosol. MAR04370 (EC 3.6.1.7), encoded by ACYP1 or ACYP2. KEGG R01515; MetaNetX MNXR95410.
- 1,3-bisphospho-D-glycerate -> 2,3-bisphospho-D-glycerate + H+ in the cytosol. MAR04371 (EC 5.4.2.1, 5.4.2.4), encoded by PGAM2 or PGAM1 or BPGM or PGAM4. KEGG R01662; MetaNetX MNXR107112.
- 2,3-bisphospho-D-glycerate + H2O -> 3-phospho-D-glycerate + Pi in the cytosol. MAR04372 (EC 3.1.3.13), encoded by BPGM. KEGG R01516; MetaNetX MNXR107035.
- 1,3-bisphospho-D-glycerate + H+ + NADH <-> GAP + NAD+ + Pi in the cytosol. MAR04373 (EC 1.2.1.12), encoded by GAPDHS or GAPDH. PMID 12027953, 14993695, 3370218, 7144574. KEGG R01061; MetaNetX MNXR100040.
- DHAP + GAP -> fructose-1,6-bisphosphate in the cytosol. MAR04375 (EC 4.1.2.13), encoded by ALDOC or ALDOB or ALDOA or LOC112694756. PMID 10641038, 10797566, 12417303, 12676688, 1392515, 2752067. KEGG R01068; MetaNetX MNXR99459. Closed in the default model.
- fructose-1,6-bisphosphate + H2O -> fructose-6-phosphate + Pi in the cytosol. MAR04377 (EC 3.1.3.11), encoded by FBP2 or FBP1. PMID 15295071, 214743, 3032541. KEGG R00762; MetaNetX MNXR106670, MNXR99465. Closed in the default model.
- ATP + fructose-6-phosphate -> ADP + fructose-1,6-bisphosphate + H+ in the cytosol. MAR04379 (EC 2.7.1.11), encoded by PFKP or PFKL or PFKM. PMID 12049998, 5667967. KEGG R00756; MetaNetX MNXR102507, MNXR106666. Closed in the default model.
- fructose-6-phosphate + UTP -> fructose-1,6-bisphosphate + H+ + UDP in the cytosol. MAR04301 (EC 2.7.1.11), encoded by PFKP or PFKL or PFKM or CFAP410. PMID 11945275, 4276999. KEGG R00769; MetaNetX MNXR105312, MNXR106676. Closed in the default model.
- fructose-6-phosphate <-> glucose-6-phosphate in the cytosol. MAR04381 (EC 5.3.1.9), encoded by GPI. PMID 2272676, 2843500. KEGG R00771; MetaNetX MNXR102535, MNXR106678.
- glucose-1-phosphate <-> glucose-6-phosphate in the cytosol. MAR04396 (EC 5.4.2.2, 5.4.2.5, 5.4.2.6, 5.2.2.2), encoded by PGM1 or PGM5 or PGM2. PMID 600270. KEGG R08639; MetaNetX MNXR102528, MNXR102548.
- beta-D-glucose-6-phosphate <-> glucose-6-phosphate in the cytosol. MAR07748 (EC 5.3.1.9), encoded by GPI. KEGG R02739; MetaNetX MNXR99911.
- beta-D-glucose-6-phosphate <-> fructose-6-phosphate in the cytosol. MAR07749 (EC 5.3.1.9), encoded by GPI. KEGG R03321; MetaNetX MNXR99910.
- DHAP <-> GAP in the cytosol. MAR04391 (EC 5.3.1.1), encoded by TPI1. PMID 1168838, 15262334, 15522269, 1959537, 2339591. KEGG R01015; MetaNetX MNXR104918.
- glucose-6-phosphate + H2O -> glucose + Pi in the endoplasmic reticulum. MAR04521 (EC 3.1.3.9), encoded by G6PC1 or G6PC3 or G6PC2. PMID 12101013, 12485600, 1662952, 6291517, 6321405, 6935637. KEGG R00303; MetaNetX MNXR99912.
- H+ + lipoamide + pyruvate -> CO2 + S-acetyldihydrolipoamide in the mitochondria. MAR06410 (EC 1.2.4.1), encoded by (PDHA1 and PDHB) or (PDHA2 and PDHB). PMID 18032470, 2323578, 2748588. KEGG R01699; MetaNetX MNXR102427, MNXR107129.
- CoA + S-acetyldihydrolipoamide -> acetyl-CoA + dihydrolipoamide in the mitochondria. MAR06412 (EC 2.3.1.12), encoded by (DLD and PDHA1 and DLAT and PDHB) or (DLD and DLAT and PDHA2 and PDHB). PMID 12108679, 14741190. KEGG R02569; MetaNetX MNXR102430, MNXR107584.
- beta-D-glucose <-> glucose in the cytosol. MAR07745 (EC 5.1.3.3), encoded by GALM. KEGG R01602; MetaNetX MNXR107082.
- ATP + glucose -> ADP + glucose-6-phosphate + H+ in the cytosol. MAR04394 (EC 2.7.1.1, 2.7.1.2, 2.7.1.147), encoded by GCK or HKDC1 or HK1 or ADPGK or HK2 or HK3. PMID 16906315, 7061426, 7150652, 8717435. KEGG R00299; MetaNetX MNXR100612. Closed in the default model.
- ATP + beta-D-glucose -> ADP + beta-D-glucose-6-phosphate + H+ in the cytosol. MAR07746 (EC 2.7.1.1, 2.7.1.2), encoded by GCK or HKDC1 or HK1 or HK2 or HK3. KEGG R01600; MetaNetX MNXR107081.
- ADP + beta-D-glucose -> AMP + beta-D-glucose-6-phosphate + H+ in the cytosol. MAR07747 (EC 2.7.1.147), encoded by ADPGK. KEGG R09086; MetaNetX MNXR112530.
- ethanol + H2O2 -> acetaldehyde + 2 H2O in the peroxisome. MAR08360 (EC 1.11.1.6), encoded by CAT. MetaNetX MNXR96461.
- ethanol + H+ + NADPH + O2 -> acetaldehyde + 2 H2O + NADP+ in the cytosol. MAR08757, encoded by CYP2E1. MetaNetX MNXR97980. Closed in the default model.
- FAD [mitochondria] + sn-glycerol-3-phosphate [cytosol] -> DHAP [cytosol] + FADH2 [mitochondria]. Glycerol-3-Phosphate Dehydrogenase (FAD), Mitochondrial (EC 1.1.99.5), encoded by GPD2. PMID 11385633, 8549872. MetaNetX MNXR99878.
- DHAP + erythrose-4-phosphate -> sedoheptulose-1,7-bisphosphate in the cytosol. MAR04355 (EC 4.1.2.13), encoded by ALDOC or ALDOB or ALDOA or LOC112694756. PMID 10214945, 2198022, 4052378, 4084320, 6952783. KEGG R01829; MetaNetX MNXR105337, MNXR99461. Closed in the default model.

Genes: ADHFE1, ADH6, PTGR3, ADH1A, ADH7, ADH1B, ADH5, ADH4, ADH1C, AKR1A1, ACSS2, ACSS3, ACSS1, DLD, PDHX, PDHA1, PDHA2, DLAT, PDHB, LDHB, LDHA, UEVLD, LDHC, LDHAL6A, LDHAL6B, ALDH3B1, ALDH3A1, ALDH3B2, ALDH1A3, ALDH3A2, ALDH2, ALDH1B1, ALDH9A1, ALDH7A1, PFKP, PFKL, PFKM, CFAP410, ALDOC, ALDOB, ALDOA, LOC112694756, PKM, TMEM54, PKLR, HCN3, ENO1, ENO3, ENO2, PGAM2, PGAM1, BPGM, PGAM4, CRISP3, PGK1, MIA3, PGK2, ACYP1, ACYP2, GAPDHS, GAPDH, FBP2, FBP1, GPI, TPI1, GCK, HKDC1, HK1, ADPGK, HK2, HK3, PGM1, PGM5, PGM2, G6PC1, G6PC3, G6PC2, GALM, CAT, CYP2E1, GPD2